One subsystem of AGORA 1.03 Neisseria elongata subsp. glycolytica ATCC 29315, a genome-scale metabolic model of Neisseria elongata subsp. glycolytica ATCC 29315: 13 reactions and 14 genes.

- D-ribulose 5-phosphate(2-) -> 3,4-dihydroxy-2-butanone 4-phosphate + Formate + H+ in the cytosol. 3,4-Dihydroxy-2-butanone-4-phosphate synthase (EC 4.1.99.12), encoded by 546263.3.peg.1441.
- 4-(1-D-Ribitylamino)-5-aminouracil + 3,4-dihydroxy-2-butanone 4-phosphate -> 6,7-Dimethyl-8-(1-D-ribityl)lumazine + 2 H2O + phosphate in the cytosol. riboflavin synthase (EC 2.5.1.78, 2.5.1.9), encoded by 546263.3.peg.2161.
- 2 6,7-Dimethyl-8-(1-D-ribityl)lumazine -> 4-(1-D-Ribitylamino)-5-aminouracil + Riboflavin in the cytosol. riboflavin synthase (EC 2.5.1.9), encoded by 546263.3.peg.1000.
- H+ + NADH + Riboflavin -> NAD+ + Reduced riboflavin in the cytosol. flavin reductase (NAD) (EC 1.5.1.36, 1.5.1.41), encoded by g.2182.peg.1600.
- ATP + Riboflavin -> ADP + FMN + H+ in the cytosol. Riboflavin Kinase (EC 2.7.1.26), encoded by 546263.3.peg.1973.
- ATP + FMN + H+ -> FAD + Diphosphate in the cytosol. FMN Adenylyltransferase (EC 2.7.7.2), encoded by 546263.3.peg.1973.
- GTP + 3 H2O -> 2,5-Diamino-6-hydroxy-4-(5-phosphoribosylamino)-pyrimidine + Formate + 2 H+ + Diphosphate in the cytosol. GTP cyclohydrolase II, encoded by g.2182.peg.562 or g.2182.peg.2610 or g.2182.peg.1830.
- 2,5-Diamino-6-hydroxy-4-(5-phosphoribosylamino)-pyrimidine + H2O + H+ -> 5-Amino-6-(5-phosphoribosylamino)uracil + Ammonium in the cytosol. diaminohydroxyphosphoribosylaminopyrimidine deaminase, encoded by g.2182.peg.575 and g.2182.peg.575.
- 5-Amino-6-(5-phosphoribosylamino)uracil + H+ + NADPH -> 5-Amino-6-(5-phosphoribitylamino)uracil + NADP+ in the cytosol. 5-amino-6-(5-phosphoribosylamino)uracil reductase (EC 1.1.1.193), encoded by 546263.3.peg.1751.
- 5-Amino-6-(5-phosphoribitylamino)uracil + H2O -> 4-(1-D-Ribitylamino)-5-aminouracil + phosphate in the cytosol. pyrimidine phosphatase (EC 3.1.3.-, 3.1.3.104), encoded by unknown gene.
- GTP + 3 H2O -> 2,5-Diamino-6-(ribosylamino)-4-(3H)-pyrimidinone 5-phosphate + Formate + 2 H+ + Diphosphate in the cytosol. GTP cyclohydrolase II (25drapp) (EC 3.5.4.25), encoded by 546263.3.peg.1441 or 546263.3.peg.2384 or 546263.3.peg.533.
- 2,5-Diamino-6-(ribosylamino)-4-(3H)-pyrimidinone 5-phosphate + H2O + H+ -> 5-Amino-6-(5-phosphoribosylamino)uracil + Ammonium in the cytosol. diaminohydroxyphosphoribosylaminopryrimidine deaminase (25drapp) (EC 3.5.4.26), encoded by 546263.3.peg.1751.
- ATP + GTP -> AMP + Guanosine 3-diphosphate 5-triphosphate + H+ in the cytosol. GTP diphosphokinase (EC 2.7.6.5), encoded by g.2182.peg.10 or g.2182.peg.327.

Genes: 546263.3.peg.1751, 546263.3.peg.1441, g.2182.peg.575, g.2182.peg.1600, 546263.3.peg.1973, g.2182.peg.562, g.2182.peg.2610, g.2182.peg.1830, 546263.3.peg.2384, 546263.3.peg.533, g.2182.peg.10, g.2182.peg.327, 546263.3.peg.2161, 546263.3.peg.1000

Subsystem: Vitamin B2 metabolism